Path2Models BMID000000142316: Isoquinoline alkaloid biosynthesis
Organism: Candidatus Methanomethylophilus alvus Mx1201
2 reactions and 3 genes.
The model assigns no subsystems; reactions are grouped by the KEGG pathway of their KEGG reaction, so a group may be only a fragment of its pathway. Arrows are two-way because the pipeline did not curate directions.

reaction | equation | compartment | EC | gene rule | PMID
L-tyrosine:2-oxoglutarate aminotransferase | 2-oxoglutarate + L-tyrosine zwitterion ⇌ 3-(4-hydroxyphenyl)pyruvate + L-glutamate | intracellular | 2.6.1.1, 2.6.1.5, 2.6.1.57, 2.6.1.9 | MMALV_RS00790 [MMALV_01630] or MMALV_RS00400 [MMALV_00840] or hisC [MMALV_04980] | -
L-Tyrosine:oxygen oxidoreductase (deaminating) | H(+) + H2O + dioxygen + L-tyrosine zwitterion ⇌ H(+) + NH4(+) + 3-(4-hydroxyphenyl)pyruvate + hydrogen peroxide | intracellular | 1.4.3.2 | MMALV_RS00400 [MMALV_00840] or MMALV_RS00790 [MMALV_01630] or hisC [MMALV_04980] | -

Genes: MMALV_RS00790, MMALV_RS00400, hisC